# Metabolic pathways - Providencia sp. TYF-12 (part 5 of 5)
KEGG pathway prov01100
Organism: Providencia sp. TYF-12 (Prokaryotes > Bacteria > Enterobacteria > Providencia)
Derived from the reference map by orthology, which does not show that the pathway is active here.
Only part of this genome's gene assignments is listed here.

## Further reactions
  Undecaprenyl-diphospho-N-acetylmuramoyl-L-alanyl-D-glutamyl-meso-2,6-diaminopimeloyl-D-alanyl-D-alanine <=> Undecaprenyl-diphospho-N-acetylmuramoyl-(N-acetylglucosamine)-L-alanyl-D-glutamyl-meso-2,6-diaminopimeloyl-D-alanyl-D-alanine. Undecaprenyl-diphospho-N-acetylmuramoyl-L-alanyl-D-glutamyl-meso-2,6-diaminopimeloyl-D-alanyl-D-alanine + UDP-N-acetyl-alpha-D-glucosamine <=> Undecaprenyl-diphospho-N-acetylmuramoyl-(N-acetylglucosamine)-L-alanyl-D-glutamyl-meso-2,6-diaminopimeloyl-D-alanyl-D-alanine + UDP (R05032, EC 2.4.1.227). Catalysed by UDP-N-acetylglucosamine--N-acetylmuramyl-(pentapeptide) pyrophosphoryl-undecaprenol N-acetylglucosamine transferase: murG (ABE954_06945).
  UDP-glucose <=> D-Glucose 1-phosphate. UDP-glucose + H2O <=> UMP + D-Glucose 1-phosphate (R00287, EC 3.6.1.9). Catalysed by nucleoside triphosphate diphosphatase: mazG.
  O-Succinyl-L-homoserine <=> 2-Oxobutanoate. O-Succinyl-L-homoserine + H2O <=> 2-Oxobutanoate + Succinate + Ammonia (R00999, EC 2.5.1.48). Catalysed by cystathionine gamma-synthase: metB.
  O-Succinyl-L-homoserine <=> L-Homocysteine. O-Succinyl-L-homoserine + Hydrogen sulfide <=> L-Homocysteine + Succinate (R01288, EC 2.5.1.48). Catalysed by cystathionine gamma-synthase: metB.
  Phenylacetyl-CoA <=> Phenylacetic acid. Phenylacetyl-CoA + H2O <=> Phenylacetic acid + CoA (R09840, EC 3.1.2.-). Catalysed by acyl-CoA thioesterase: paaI (ABE954_01230).
  Nicotinate D-ribonucleotide <=> Nicotinate. Nicotinate D-ribonucleotide + Diphosphate + ADP + Orthophosphate <=> Nicotinate + 5-Phospho-alpha-D-ribose 1-diphosphate + ATP + H2O + H+ (R01724, EC 6.3.4.21). Catalysed by nicotinate phosphoribosyltransferase: pncB (ABE954_14760).
  Nicotinate <=> Nicotinamide. Nicotinamide + H2O <=> Nicotinate + Ammonia (R01268, EC 3.5.1.19). Catalysed by nicotinamidase/pyrazinamidase: pncA (ABE954_10595).
  Nicotinate D-ribonucleotide <=> Deamino-NAD+. Deamino-NAD+ + H2O <=> AMP + Nicotinate D-ribonucleotide (R03004, EC 3.6.1.22, 3.6.1.9). Catalysed by NAD+ diphosphatase: nudC (ABE954_02125); nucleoside triphosphate diphosphatase: mazG.
  Nicotinate D-ribonucleotide <=> Nicotinate D-ribonucleoside. Nicotinate D-ribonucleotide + H2O <=> Nicotinate D-ribonucleoside + Orthophosphate (R03346, EC 3.1.3.5). Catalysed by 5'/3'-nucleotidase: surE.
  Nicotinate D-ribonucleoside <=> Nicotinate. Nicotinate D-ribonucleoside + Orthophosphate <=> Nicotinate + alpha-D-Ribose 1-phosphate + H+ (R02295, EC 2.4.2.1). Catalysed by purine-nucleoside phosphorylase: deoD.
  NAD+ <=> NADP+. ATP + NAD+ <=> ADP + NADP+ (R00104, EC 2.7.1.23). Catalysed by NAD+ kinase: nadK (ABE954_07835).
  NAD+ <=> Nicotinamide. NAD+ + Histone N6-acetyl-L-lysine + H2O <=> Nicotinamide + Histone-L-lysine + O-Acetyl-ADP-ribose + H+ (R10633, EC 2.3.1.286). Catalysed by NAD-dependent protein deacetylase/lipoamidase: cobB (ABE954_09455).
  NAD+ <=> Nicotinamide. NAD+ + Protein N6-acetyl-L-lysine + H2O <=> Nicotinamide + Protein lysine + O-Acetyl-ADP-ribose + H+ (R10634, EC 2.3.1.286). Catalysed by NAD-dependent protein deacetylase/lipoamidase: cobB.
  NAD+ <=> NADP+. NADPH + NAD+ + H+ <=> NADP+ + NADH + H+ (R13176, EC 7.1.1.1). Catalysed by proton-translocating NAD(P)+ transhydrogenase subunit beta: pntB (ABE954_11690).
  dGDP <=> dGTP. dGTP + Pyruvate <=> dGDP + Phosphoenolpyruvate (R01858, EC 2.7.1.40). Catalysed by pyruvate kinase: pyk, pykF.
  dCDP <=> dCMP. ATP + dCMP <=> ADP + dCDP (R01665, EC 2.7.4.25). Catalysed by CMP/dCMP kinase: cmk.
  L-Alanine <=> D-Alanine (R00401, EC 5.1.1.1). Catalysed by alanine racemase: alr (ABE954_02725), alr (ABE954_10565).
  Formyl-CoA <=> Oxalyl-CoA. Oxalyl-CoA <=> Formyl-CoA + CO2 (R01908, EC 4.1.1.8). Catalysed by oxalyl-CoA decarboxylase: oxc (ABE954_21760).
  Formyl-CoA + Oxalate <=> Oxalyl-CoA + Formate. Formyl-CoA + Oxalate <=> Formate + Oxalyl-CoA (R07290, EC 2.8.3.16). Catalysed by formyl-CoA transferase: frc (ABE954_21750), frc (ABE954_21765).
  L-Arginine <=> D-Arginine (R00567, EC 5.1.1.10). Catalysed by amino-acid racemase: alr.
  Indole <=> L-Tryptophan. L-Serine + Indole <=> L-Tryptophan + H2O (R00674, EC 4.2.1.20). Catalysed by tryptophan synthase alpha chain: trpA.
  Pyridoxal phosphate <=> Pyridoxamine phosphate. Pyridoxamine phosphate + H2O + Oxygen <=> Pyridoxal phosphate + Ammonia + Hydrogen peroxide (R00277, EC 1.4.3.5). Catalysed by pyridoxamine 5'-phosphate oxidase: pdxH.
  Pyridoxamine phosphate <=> Pyridoxamine. ATP + Pyridoxamine <=> ADP + Pyridoxamine phosphate (R02493, EC 2.7.1.35). Catalysed by pyridoxine kinase: pdxK, pdxY.
  D-Gluconic acid <=> 6-Phospho-D-gluconate. ATP + D-Gluconic acid <=> ADP + 6-Phospho-D-gluconate (R01737, EC 2.7.1.12). Catalysed by gluconokinase: gntK (ABE954_02375).
  2-Dehydro-3-deoxy-D-gluconate <=> (4S)-4,6-Dihydroxy-2,5-dioxohexanoate. 2-Dehydro-3-deoxy-D-gluconate + NAD+ <=> (4S)-4,6-Dihydroxy-2,5-dioxohexanoate + NADH + H+ (R01542, EC 1.1.1.127). Catalysed by 2-dehydro-3-deoxy-D-gluconate 5-dehydrogenase: kduD (ABE954_06405).
  O-Phospho-L-serine <=> L-Cysteine. O-Phospho-L-serine + Hydrogen sulfide <=> L-Cysteine + Orthophosphate (R07274, EC 2.5.1.47). Catalysed by cysteine synthase: cysK.
  Thymine <=> Thymidine. Thymidine + Orthophosphate <=> Thymine + 2-Deoxy-D-ribose 1-phosphate (R01570, EC 2.4.2.4). Catalysed by thymidine phosphorylase: deoA (ABE954_03165).
  dTTP <=> dTMP. dTTP + H2O <=> dTMP + Diphosphate (R11323, EC 3.6.1.9, 3.6.1.-). Catalysed by nucleoside triphosphate diphosphatase: mazG; nucleoside triphosphate pyrophosphatase: ABE954_18510.
  dTMP <=> Thymine. dTMP + H2O <=> Thymine + 2-Deoxy-D-ribose 1-phosphate (R12956, EC 3.2.2.10). Catalysed by pyrimidine/purine-5'-nucleotide nucleosidase: ppnN.
  Thymidine <=> dTMP. dTMP + H2O <=> Thymidine + Orthophosphate (R01569, EC 3.1.3.5, 3.1.3.89). Catalysed by 5'/3'-nucleotidase: surE; 5'-deoxynucleotidase: yfbR.
  7,8-Diaminononanoate <=> 8-Amino-7-(carboxyamino)nonanoate. 7,8-Diaminononanoate + CO2 <=> 8-Amino-7-(carboxyamino)nonanoate (R12933, EC 6.3.3.3). Catalysed by dethiobiotin synthetase: bioD.
  3-Hydroxypimeloyl-CoA <=> 3-Oxopimeloyl-CoA. 3-Hydroxypimeloyl-CoA + NAD+ <=> 3-Oxopimeloyl-CoA + NADH + H+ (R05305, EC 1.1.1.35). Catalysed by 3-hydroxyacyl-CoA dehydrogenase / enoyl-CoA hydratase / 3-hydroxybutyryl-CoA epimerase: fadJ; 3-hydroxyacyl-CoA dehydrogenase / enoyl-CoA hydratase / 3-hydroxybutyryl-CoA epimerase / enoyl-CoA isomerase: fadB.
  3-Oxopimeloyl-CoA <=> Glutaryl-CoA. 3-Oxopimeloyl-CoA + CoA <=> Glutaryl-CoA + Acetyl-CoA (R05586, EC 2.3.1.16). Catalysed by acetyl-CoA acyltransferase: fadA, fadI.
  Biotin <=> Biotinyl-5'-AMP. ATP + Biotin <=> Diphosphate + Biotinyl-5'-AMP (R01074, EC 6.3.4.15). Catalysed by BirA family transcriptional regulator, biotin operon repressor / biotin---[acetyl-CoA-carboxylase] ligase: birA (ABE954_21065).
  Biotinyl-5'-AMP <=> Holo-[carboxylase]. Biotinyl-5'-AMP + Apo-[carboxylase] <=> AMP + Holo-[carboxylase] (R05145, EC 6.3.4.15). Catalysed by BirA family transcriptional regulator, biotin operon repressor / biotin---[acetyl-CoA-carboxylase] ligase: birA.
  Urea <=> HCO3-. Urea + 2 H2O <=> HCO3- + 2 Ammonia (R13420, EC 3.5.1.5). Catalysed by urease subunit beta: ABE954_04455; urease subunit gamma: ABE954_04450.
  Tetrahydrobiopterin <=> 7,8-Dihydrobiopterin. Tetrahydrobiopterin + NADP+ <=> 7,8-Dihydrobiopterin + NADPH + H+ (R11765, EC 1.5.1.3). Catalysed by dihydrofolate reductase: folA.
  O-Acetyl-L-serine <=> S-Sulfo-L-cysteine. O-Acetyl-L-serine + Thiosulfate <=> S-Sulfo-L-cysteine + Acetate (R03132, EC 2.5.1.144). Catalysed by S-sulfo-L-cysteine synthase (O-acetyl-L-serine-dependent): cysM (ABE954_08300).
  2-Hydroxyhepta-2,4-dienedioate <=> 2,4-Dihydroxyhept-2-enedioate. 2-Hydroxyhepta-2,4-dienedioate + H2O <=> 2,4-Dihydroxyhept-2-enedioate (R06897, EC 4.2.1.-). Catalysed by 2-oxo-hept-3-ene-1,7-dioate hydratase: hpaH (ABE954_04235).
  2-Oxohept-3-enedioate <=> 2,4-Dihydroxyhept-2-enedioate. 2-Oxohept-3-enedioate + H2O <=> 2,4-Dihydroxyhept-2-enedioate (R04132, EC 4.2.1.-). Catalysed by 2-oxo-hept-3-ene-1,7-dioate hydratase: hpaH.
  S-(Hydroxymethyl)glutathione <=> S-Formylglutathione. S-(Hydroxymethyl)glutathione + NAD+ <=> S-Formylglutathione + NADH + H+ (R06983, EC 1.1.1.284). Catalysed by S-(hydroxymethyl)glutathione dehydrogenase / alcohol dehydrogenase: ABE954_07300.
  S-Formylglutathione <=> Formate. S-Formylglutathione + H2O <=> Formate + Glutathione (R00527, EC 3.1.2.12). Catalysed by S-formylglutathione hydrolase: fghA (ABE954_07305).
  Propanoate <=> Propanoyl-CoA. ATP + Propanoate + CoA <=> AMP + Diphosphate + Propanoyl-CoA (R00925, EC 6.2.1.1). Catalysed by acetyl-CoA synthetase: acs.
  Propanoate <=> Propanoyl phosphate. ATP + Propanoate <=> ADP + Propanoyl phosphate (R01353, EC 2.7.2.1). Catalysed by acetate kinase: ackA.
  D-Tagatose 6-phosphate <=> D-Tagatose 1,6-bisphosphate. D-Tagatose 6-phosphate + ATP <=> D-Tagatose 1,6-bisphosphate + ADP (R03236, EC 2.7.1.11). Catalysed by 6-phosphofructokinase 1: pfkA.
  D-Tagatose 6-phosphate <=> D-Tagatose 1,6-bisphosphate. CTP + D-Tagatose 6-phosphate <=> CDP + D-Tagatose 1,6-bisphosphate (R03237, EC 2.7.1.11). Catalysed by 6-phosphofructokinase 1: pfkA.
  D-Tagatose 6-phosphate <=> D-Tagatose 1,6-bisphosphate. UTP + D-Tagatose 6-phosphate <=> UDP + D-Tagatose 1,6-bisphosphate (R03238, EC 2.7.1.11). Catalysed by 6-phosphofructokinase 1: pfkA.
  D-Tagatose 6-phosphate <=> D-Tagatose 1,6-bisphosphate. ITP + D-Tagatose 6-phosphate <=> IDP + D-Tagatose 1,6-bisphosphate (R03239, EC 2.7.1.11). Catalysed by 6-phosphofructokinase 1: pfkA.
  myo-Inositol 4-phosphate <=> myo-Inositol. myo-Inositol 4-phosphate + H2O <=> myo-Inositol + Orthophosphate (R01186, EC 3.1.3.25). Catalysed by myo-inositol-1(or 4)-monophosphatase: suhB.
  3,4-Dihydroxymandelaldehyde <=> 3,4-Dihydroxyphenylethyleneglycol. 3,4-Dihydroxyphenylethyleneglycol + NAD+ <=> 3,4-Dihydroxymandelaldehyde + NADH + H+ (R04880, EC 1.1.1.1). Catalysed by S-(hydroxymethyl)glutathione dehydrogenase / alcohol dehydrogenase: ABE954_07300; acetaldehyde dehydrogenase / alcohol dehydrogenase: adhE.
  L-Glutamate 5-semialdehyde <=> L-Glutamate. L-Glutamate 5-semialdehyde + NAD+ + H2O <=> L-Glutamate + NADH + H+ (R00245, EC 1.2.1.88). Catalysed by RHH-type transcriptional regulator, proline utilization regulon repressor / proline dehydrogenase / delta 1-pyrroline-5-carboxylate dehydrogenase: putA.
  3'-Phosphoadenylyl sulfate <=> Adenylyl sulfate. 3'-Phosphoadenylyl sulfate + H2O <=> Adenylyl sulfate + Orthophosphate (R00508, EC 3.1.3.7). Catalysed by 3'(2'), 5'-bisphosphate nucleotidase: cysQ (ABE954_20335).
  sn-Glycerol 3-phosphate <=> Glycerone phosphate. sn-Glycerol 3-phosphate + NAD+ <=> Glycerone phosphate + NADH + H+ (R00842, EC 1.1.1.94). Catalysed by glycerol-3-phosphate dehydrogenase (NAD(P)+): gpsA (ABE954_21470).
  sn-Glycerol 3-phosphate <=> Glycerone phosphate. sn-Glycerol 3-phosphate + NADP+ <=> Glycerone phosphate + NADPH + H+ (R00844, EC 1.1.1.94). Catalysed by glycerol-3-phosphate dehydrogenase (NAD(P)+): gpsA.
  1-Organyl-2-lyso-sn-glycero-3-phosphocholine <=> 1-Radyl-2-acyl-sn-glycero-3-phosphocholine. 1-Radyl-2-acyl-sn-glycero-3-phosphocholine + H2O <=> 1-Organyl-2-lyso-sn-glycero-3-phosphocholine + Carboxylate (R07387, EC 3.1.1.4). Catalysed by phospholipase A1/A2: pldA.
  N-Acetyl-D-glucosamine 6-phosphate <=> D-Glucosamine 6-phosphate. N-Acetyl-D-glucosamine 6-phosphate + H2O <=> D-Glucosamine 6-phosphate + Acetate (R02059, EC 3.5.1.25). Catalysed by N-acetylglucosamine-6-phosphate deacetylase: nagA (ABE954_16325).
  N-Acetyl-D-glucosamine 6-phosphate <=> N-Acetylmuramic acid 6-phosphate. (R)-Lactate + N-Acetyl-D-glucosamine 6-phosphate <=> N-Acetylmuramic acid 6-phosphate + H2O (R08555, EC 4.2.1.126). Catalysed by N-acetylmuramic acid 6-phosphate etherase: murQ (ABE954_01895), murQ (ABE954_15795).
  CDP-diacylglycerol <=> Phosphatidylglycerophosphate. CDP-diacylglycerol + sn-Glycerol 3-phosphate <=> CMP + Phosphatidylglycerophosphate (R01801, EC 2.7.8.5). Catalysed by CDP-diacylglycerol---glycerol-3-phosphate 3-phosphatidyltransferase: pgsA (ABE954_13310).
  Phosphatidylglycerophosphate <=> Phosphatidylglycerol. Phosphatidylglycerophosphate + H2O <=> Phosphatidylglycerol + Orthophosphate (R02029, EC 3.1.3.27). Catalysed by phosphatidylglycerophosphatase A: pgpA (ABE954_03815).
  Cardiolipin <=> Phosphatidylglycerol. 2 Phosphatidylglycerol <=> Cardiolipin + Glycerol (R07390, EC 2.7.8.-). Catalysed by cardiolipin synthase A/B: cls (ABE954_10715).
  D-Glucose 6-phosphate <=> D-Fructose 6-phosphate (R00771, EC 5.3.1.9). Catalysed by glucose-6-phosphate isomerase: pgi.
  Glutathione <=> Cys-Gly. Glutathione + H2O <=> Cys-Gly + L-Glutamate (R00494, EC 3.4.19.13). Catalysed by gamma-glutamyltranspeptidase / glutathione hydrolase: ggt (ABE954_03745).
  Cys-Gly <=> Glycine + L-Cysteine. Cys-Gly + H2O <=> L-Cysteine + Glycine (R00899, EC 3.4.11.1, 3.4.11.2, 3.4.11.23, 3.4.13.-). Catalysed by leucyl aminopeptidase: pepA (ABE954_19870); aminopeptidase N: pepN (ABE954_14755); dipeptidase D: pepD (ABE954_04735); PepB aminopeptidase: pepB (ABE954_08190).
  Glutathione <=> (5-L-Glutamyl)-L-amino acid. Glutathione + L-Amino acid <=> Cys-Gly + (5-L-Glutamyl)-L-amino acid (R01262, EC 2.3.2.2). Catalysed by gamma-glutamyltranspeptidase / glutathione hydrolase: ggt.
  R-S-Glutathione <=> R-S-Cysteinylglycine. R-S-Glutathione + H2O <=> R-S-Cysteinylglycine + L-Glutamate (R03916, EC 2.3.2.2). Catalysed by gamma-glutamyltranspeptidase / glutathione hydrolase: ggt.
  R-S-Cysteinylglycine <=> S-Substituted L-cysteine. R-S-Cysteinylglycine + H2O <=> S-Substituted L-cysteine + Glycine (R04951, EC 3.4.11.1, 3.4.11.2, 3.4.11.23, 3.4.13.-). Catalysed by leucyl aminopeptidase: pepA; aminopeptidase N: pepN; dipeptidase D: pepD; PepB aminopeptidase: pepB.
  Glutathione disulfide <=> Glutathione. 2 Glutathione + NADP+ <=> Glutathione disulfide + NADPH + H+ (R00115, EC 1.8.1.7). Catalysed by glutathione reductase (NADPH): gorA (ABE954_01765).
  4-Hydroxy-2-oxoglutarate <=> Glyoxylate. 4-Hydroxy-2-oxoglutarate <=> Pyruvate + Glyoxylate (R00470, EC 4.1.3.42). Catalysed by 2-dehydro-3-deoxyphosphogluconate aldolase / (4S)-4-hydroxy-2-oxoglutarate aldolase: ABE954_02205.
  ITP <=> IMP. ITP + H2O <=> IMP + Diphosphate (R00720, EC 3.6.1.66). Catalysed by XTP/dITP diphosphohydrolase: rdgB; nucleoside triphosphate diphosphatase: mazG.
  ITP <=> IDP. ATP + IDP <=> ADP + ITP (R00722, EC 2.7.4.6). Catalysed by nucleoside-diphosphate kinase: ndk.
  Ethanol <=> Acetaldehyde. Ethanol + NAD+ <=> Acetaldehyde + NADH + H+ (R00754, EC 1.1.1.1). Catalysed by S-(hydroxymethyl)glutathione dehydrogenase / alcohol dehydrogenase: ABE954_07300; acetaldehyde dehydrogenase / alcohol dehydrogenase: adhE.
  D-Ribose <=> D-Ribose 5-phosphate. ATP + D-Ribose <=> ADP + D-Ribose 5-phosphate (R01051, EC 2.7.1.15). Catalysed by ribokinase: rbsK (ABE954_00290).
  ADP-ribose <=> D-Ribose 5-phosphate. ADP-ribose + H2O <=> AMP + D-Ribose 5-phosphate (R01054, EC 3.6.1.13, 3.6.1.-). Catalysed by ADP-ribose diphosphatase: nudF (ABE954_17505); ADP compounds hydrolase: nudE (ABE954_00465).
  Butanal <=> Butanoyl-CoA. Butanal + CoA + NAD+ <=> Butanoyl-CoA + NADH + H+ (R01172, EC 1.2.1.10). Catalysed by acetaldehyde dehydrogenase / alcohol dehydrogenase: adhE.
  Cob(I)alamin <=> Cobamide coenzyme. ATP + Cob(I)alamin <=> Triphosphate + Cobamide coenzyme (R01492, EC 2.5.1.17). Catalysed by cob(I)alamin adenosyltransferase: cobO.
  Deoxycytidine <=> dCMP. dCMP + H2O <=> Deoxycytidine + Orthophosphate (R01664, EC 3.1.3.5, 3.1.3.89). Catalysed by 5'/3'-nucleotidase: surE; 5'-deoxynucleotidase: yfbR.
  Pyridoxal <=> Pyridoxamine. Pyridoxamine + H2O + Oxygen <=> Pyridoxal + Ammonia + Hydrogen peroxide (R01710, EC 1.4.3.5). Catalysed by pyridoxamine 5'-phosphate oxidase: pdxH.
  Pyridoxal <=> Pyridoxine. Pyridoxine + Oxygen <=> Pyridoxal + Hydrogen peroxide (R01711, EC 1.4.3.5). Catalysed by pyridoxamine 5'-phosphate oxidase: pdxH.
  O-Acetyl-L-homoserine <=> L-Homocysteine. O-Acetyl-L-homoserine + Thiosulfate + Thioredoxin + H+ <=> L-Homocysteine + Sulfite + Thioredoxin disulfide + Acetate (R02026). Catalysed by cystathionine gamma-synthase: metB.
  Mannitol <=> D-Mannitol 1-phosphate. D-Mannitol 1-phosphate + H2O <=> Mannitol + Orthophosphate (R02167, EC 3.1.3.22). Catalysed by mannitol-1-/sugar-/sorbitol-6-phosphatase: ABE954_08775; mannitol-1-/sugar-/sorbitol-6-/2-deoxyglucose-6-phosphatase: hxpB (ABE954_12970).
  Arachidonate <=> Phosphatidylcholine. Phosphatidylcholine + H2O <=> 1-Acyl-sn-glycero-3-phosphocholine + Arachidonate (R01317, EC 3.1.1.4). Catalysed by phospholipase A1/A2: pldA.
  Nicotinamide-beta-riboside <=> Nicotinamide. Nicotinamide-beta-riboside + Orthophosphate <=> Nicotinamide + alpha-D-Ribose 1-phosphate (R02294, EC 2.4.2.1). Catalysed by purine-nucleoside phosphorylase: deoD.
  Nicotinamide-beta-riboside <=> Nicotinamide D-ribonucleotide. Nicotinamide D-ribonucleotide + H2O <=> Nicotinamide-beta-riboside + Orthophosphate (R02323, EC 3.1.3.5). Catalysed by 5'/3'-nucleotidase: surE.
  Nicotinamide D-ribonucleotide <=> NAD+. NAD+ + H2O <=> AMP + Nicotinamide D-ribonucleotide (R00103, EC 3.6.1.22, 3.6.1.9). Catalysed by NAD+ diphosphatase: nudC; nucleoside triphosphate diphosphatase: mazG.
  Nicotinamide D-ribonucleotide <=> NAD+. ATP + Nicotinamide D-ribonucleotide <=> Diphosphate + NAD+ (R00137, EC 2.7.7.1, 2.7.7.18). Catalysed by nicotinate-nucleotide adenylyltransferase: nadD; HTH-type transcriptional regulator, transcriptional repressor of NAD biosynthesis genes: nadR.
  Nicotinamide D-ribonucleotide <=> Nicotinate D-ribonucleotide. Nicotinamide D-ribonucleotide + H2O <=> Nicotinate D-ribonucleotide + Ammonia (R02322, EC 3.5.1.42). Catalysed by nicotinamide-nucleotide amidase: pncC (ABE954_04780).
  Nicotinamide-beta-riboside <=> Nicotinamide D-ribonucleotide. ATP + Nicotinamide-beta-riboside <=> ADP + Nicotinamide D-ribonucleotide (R02324, EC 2.7.1.22). Catalysed by HTH-type transcriptional regulator, transcriptional repressor of NAD biosynthesis genes: nadR.
  Deoxycytidine <=> Deoxyuridine. Deoxycytidine + H2O <=> Deoxyuridine + Ammonia (R02485, EC 3.5.4.5). Catalysed by cytidine deaminase: cdd.
  Deoxyuridine <=> dUMP. dUMP + H2O <=> Deoxyuridine + Orthophosphate (R02102, EC 3.1.3.5, 3.1.3.89). Catalysed by 5'/3'-nucleotidase: surE; 5'-deoxynucleotidase: yfbR.
  Deoxyuridine <=> Uracil. Deoxyuridine + Orthophosphate <=> Uracil + 2-Deoxy-D-ribose 1-phosphate (R02484, EC 2.4.2.3, 2.4.2.4, 2.4.2.1). Catalysed by uridine phosphorylase: udp; thymidine phosphorylase: deoA; purine-nucleoside phosphorylase: deoD.
  (R)-Lactaldehyde <=> Methylglyoxal. (R)-Lactaldehyde + NAD+ <=> Methylglyoxal + NADH + H+ (R02527, EC 1.1.1.79). Catalysed by glyoxylate/hydroxypyruvate reductase: ghrA.
  (R)-S-Lactoylglutathione <=> Methylglyoxal. (R)-S-Lactoylglutathione <=> Glutathione + Methylglyoxal (R02530, EC 4.4.1.5). Catalysed by lactoylglutathione lyase: gloA (ABE954_12575).
  beta-D-Fructose 6-phosphate <=> alpha-D-Glucose 6-phosphate. alpha-D-Glucose 6-phosphate <=> beta-D-Fructose 6-phosphate (R02740, EC 5.3.1.9). Catalysed by glucose-6-phosphate isomerase: pgi.
  2-Deoxy-D-ribose 1-phosphate <=> 2-Deoxy-D-ribose 5-phosphate (R02749, EC 5.4.2.7). Catalysed by phosphopentomutase: deoB.
  2-Deoxy-D-ribose 5-phosphate <=> Deoxyribose. 2-Deoxy-D-ribose 5-phosphate + ADP <=> Deoxyribose + ATP (R02750, EC 2.7.1.15, 2.7.1.229). Catalysed by ribokinase: rbsK; deoxyribokinase: rbsK (ABE954_02655).
  (3R)-3-Hydroxyacyl-[acyl-carrier protein] <=> trans-2,3-Dehydroacyl-[acyl-carrier protein]. (3R)-3-Hydroxyacyl-[acyl-carrier protein] <=> trans-2,3-Dehydroacyl-[acyl-carrier protein] + H2O (R10208, EC 4.2.1.59). Catalysed by 3-hydroxyacyl-[acyl-carrier protein] dehydratase / trans-2-decenoyl-[acyl-carrier protein] isomerase: fabA.
  UDP-N-acetylmuramoyl-L-alanine <=> UDP-N-acetylmuramoyl-L-alanyl-D-glutamate. ATP + UDP-N-acetylmuramoyl-L-alanine + D-Glutamate <=> ADP + Orthophosphate + UDP-N-acetylmuramoyl-L-alanyl-D-glutamate (R02783, EC 6.3.2.9). Catalysed by UDP-N-acetylmuramoylalanine--D-glutamate ligase: murD (ABE954_06935).
  UDP-N-acetylmuramoyl-L-alanyl-gamma-D-glutamyl-L-lysine <=> UDPMurNAc(oyl-L-Ala-D-gamma-Glu-L-Lys-D-Ala-D-Ala). ATP + UDP-N-acetylmuramoyl-L-alanyl-gamma-D-glutamyl-L-lysine + D-Alanyl-D-alanine <=> ADP + Orthophosphate + UDPMurNAc(oyl-L-Ala-D-gamma-Glu-L-Lys-D-Ala-D-Ala) (R04573, EC 6.3.2.10). Catalysed by UDP-N-acetylmuramoyl-tripeptide--D-alanyl-D-alanine ligase: murF.
  MurAc(oyl-L-Ala-D-gamma-Glu-L-Lys-D-Ala-D-Ala)-diphospho-undecaprenol <=> Undecaprenyl-diphospho-N-acetylmuramoyl-(N-acetylglucosamine)-L-alanyl-gamma-D-glutamyl-L-lysyl-D-alanyl-D-alanine. MurAc(oyl-L-Ala-D-gamma-Glu-L-Lys-D-Ala-D-Ala)-diphospho-undecaprenol + UDP-N-acetyl-alpha-D-glucosamine <=> Undecaprenyl-diphospho-N-acetylmuramoyl-(N-acetylglucosamine)-L-alanyl-gamma-D-glutamyl-L-lysyl-D-alanyl-D-alanine + UDP (R05662, EC 2.4.1.227). Catalysed by UDP-N-acetylglucosamine--N-acetylmuramyl-(pentapeptide) pyrophosphoryl-undecaprenol N-acetylglucosamine transferase: murG.
  XTP <=> Xanthosine 5'-phosphate. XTP + H2O <=> Xanthosine 5'-phosphate + Diphosphate (R02720, EC 3.6.1.66). Catalysed by XTP/dITP diphosphohydrolase: rdgB.
  Pantetheine <=> Pantetheine 4'-phosphate. ATP + Pantetheine <=> ADP + Pantetheine 4'-phosphate (R02971, EC 2.7.1.33). Catalysed by type I pantothenate kinase: coaA.
  O-Acetyl-L-homoserine <=> L-Cystathionine. O-Acetyl-L-homoserine + L-Cysteine <=> L-Cystathionine + Acetate (R03217, EC 2.5.1.48). Catalysed by cystathionine gamma-synthase: metB.
  3-Hydroxyphenylacetate <=> 3,4-Dihydroxyphenylacetate. 3-Hydroxyphenylacetate + Oxygen + NADH + H+ <=> 3,4-Dihydroxyphenylacetate + NAD+ + H2O (R03299, EC 1.14.14.9). Catalysed by flavin reductase (NADH): hpaC.
  3'-AMP <=> Adenosine. 3'-AMP + H2O <=> Adenosine + Orthophosphate (R01562, EC 3.1.3.6). Catalysed by 5'/3'-nucleotidase: surE.
  3'-UMP <=> Uridine. 3'-UMP + H2O <=> Uridine + Orthophosphate (R01877, EC 3.1.3.6). Catalysed by 5'/3'-nucleotidase: surE.
  Carbamate <=> Carbamoyl phosphate. ATP + Carbamate <=> ADP + Carbamoyl phosphate (R01395, EC 6.3.5.5). Catalysed by carbamoyl-phosphate synthase large subunit: carB; carbamoyl-phosphate synthase small subunit: carA.
  D-Allose 6-phosphate <=> D-Allulose 6-phosphate (R09030, EC 5.3.1.6). Catalysed by ribose 5-phosphate isomerase B: rpiB.
  L-Selenocysteine <=> L-Alanine + Hydrogen selenide. L-Selenocysteine + Reduced acceptor <=> Hydrogen selenide + L-Alanine + Acceptor (R03599, EC 4.4.1.16). Catalysed by cysteine desulfurase / selenocysteine lyase: sufS (ABE954_12665).
  Hydrogen selenide <=> Selenophosphoric acid. ATP + Hydrogen selenide + H2O <=> AMP + Selenophosphoric acid + Orthophosphate (R03595, EC 2.7.9.3). Catalysed by selenide, water dikinase: selD (ABE954_10615).
  Linoleate <=> Phosphatidylcholine. Phosphatidylcholine + H2O <=> 1-Acyl-sn-glycero-3-phosphocholine + Linoleate (R07064, EC 3.1.1.4). Catalysed by phospholipase A1/A2: pldA.
  Glutaminyl-tRNA <=> L-Glutamine. ATP + L-Glutamine + tRNA(Gln) <=> AMP + Diphosphate + Glutaminyl-tRNA (R03652, EC 6.1.1.18). Catalysed by glutaminyl-tRNA synthetase: glnS (ABE954_16280).
  3'-CMP <=> Cytidine. 3'-CMP + H2O <=> Cytidine + Orthophosphate (R02370, EC 3.1.3.6). Catalysed by 5'/3'-nucleotidase: surE.
  3-Hydroxyisovaleryl-CoA <=> 3-Methylcrotonyl-CoA. 3-Hydroxyisovaleryl-CoA <=> 3-Methylcrotonyl-CoA + H2O (R04137, EC 4.2.1.17). Catalysed by enoyl-CoA hydratase: paaF; 3-hydroxyacyl-CoA dehydrogenase / enoyl-CoA hydratase / 3-hydroxybutyryl-CoA epimerase: fadJ; 3-hydroxyacyl-CoA dehydrogenase / enoyl-CoA hydratase / 3-hydroxybutyryl-CoA epimerase / enoyl-CoA isomerase: fadB.
  2-Aminoethylphosphonate <=> Phosphonoacetaldehyde. 2-Aminoethylphosphonate + Pyruvate <=> Phosphonoacetaldehyde + L-Alanine (R04152, EC 2.6.1.37). Catalysed by 2-aminoethylphosphonate-pyruvate transaminase: phnW (ABE954_19950).
  (2S,3S)-3-Hydroxy-2-methylbutanoyl-CoA <=> 2-Methylacetoacetyl-CoA. (2S,3S)-3-Hydroxy-2-methylbutanoyl-CoA + NAD+ <=> 2-Methylacetoacetyl-CoA + NADH + H+ (R04203, EC 1.1.1.35). Catalysed by 3-hydroxyacyl-CoA dehydrogenase / enoyl-CoA hydratase / 3-hydroxybutyryl-CoA epimerase: fadJ; 3-hydroxyacyl-CoA dehydrogenase / enoyl-CoA hydratase / 3-hydroxybutyryl-CoA epimerase / enoyl-CoA isomerase: fadB.
  (2S,3S)-3-Hydroxy-2-methylbutanoyl-CoA <=> 2-Methylbut-2-enoyl-CoA. (2S,3S)-3-Hydroxy-2-methylbutanoyl-CoA <=> 2-Methylbut-2-enoyl-CoA + H2O (R04204, EC 4.2.1.17). Catalysed by enoyl-CoA hydratase: paaF; 3-hydroxyacyl-CoA dehydrogenase / enoyl-CoA hydratase / 3-hydroxybutyryl-CoA epimerase: fadJ; 3-hydroxyacyl-CoA dehydrogenase / enoyl-CoA hydratase / 3-hydroxybutyryl-CoA epimerase / enoyl-CoA isomerase: fadB.
  L-Selenocysteine <=> L-Selenocystathionine. O-Phosphorylhomoserine + L-Selenocysteine <=> L-Selenocystathionine + Orthophosphate (R04944, EC 2.5.1.48). Catalysed by cystathionine gamma-synthase: metB.
  L-Selenocysteine <=> L-Selenocystathionine. O-Succinyl-L-homoserine + L-Selenocysteine <=> L-Selenocystathionine + Succinate (R04946, EC 2.5.1.48). Catalysed by cystathionine gamma-synthase: metB.
  Guanosine 3'-phosphate <=> Guanosine. Guanosine 3'-phosphate + H2O <=> Guanosine + Orthophosphate (R02148, EC 3.1.3.6). Catalysed by 5'/3'-nucleotidase: surE.
  trans-3-Chloroallyl aldehyde <=> trans-3-Chloro-2-propene-1-ol. trans-3-Chloro-2-propene-1-ol + NAD+ <=> trans-3-Chloroallyl aldehyde + NADH + H+ (R05233, EC 1.1.1.1). Catalysed by S-(hydroxymethyl)glutathione dehydrogenase / alcohol dehydrogenase: ABE954_07300; acetaldehyde dehydrogenase / alcohol dehydrogenase: adhE.
  cis-3-Chloroallyl aldehyde <=> cis-3-Chloro-2-propene-1-ol. cis-3-Chloro-2-propene-1-ol + NAD+ <=> cis-3-Chloroallyl aldehyde + NADH + H+ (R05234, EC 1.1.1.1). Catalysed by S-(hydroxymethyl)glutathione dehydrogenase / alcohol dehydrogenase: ABE954_07300; acetaldehyde dehydrogenase / alcohol dehydrogenase: adhE.
  Reduced riboflavin <=> Riboflavin. Reduced riboflavin + NADP+ <=> Riboflavin + NADPH + H+ (R05707, EC 1.5.1.41). Catalysed by NAD(P)H-flavin reductase: fre.
  1-(1-Alkenyl)-sn-glycero-3-phosphoethanolamine <=> O-1-Alk-1-enyl-2-acyl-sn-glycero-3-phosphoethanolamine. O-1-Alk-1-enyl-2-acyl-sn-glycero-3-phosphoethanolamine + H2O <=> 1-(1-Alkenyl)-sn-glycero-3-phosphoethanolamine + Carboxylate (R07379, EC 3.1.1.4). Catalysed by phospholipase A1/A2: pldA.
  N-Acetyl-D-galactosamine <=> N-Acetyl-D-galactosamine 6-phosphate. N-Acetyl-D-galactosamine + Protein N(pi)-phospho-L-histidine <=> N-Acetyl-D-galactosamine 6-phosphate + Protein histidine (R08366, EC 2.7.1.-). Catalysed by N-acetylgalactosamine PTS system EIIA component: agaF (ABE954_06390); N-acetylgalactosamine PTS system EIIB component: agaV (ABE954_06375); N-acetylgalactosamine PTS system EIIC component: agaW (ABE954_06380).
  D-Galactosamine <=> D-Galactosamine 6-phosphate. D-Galactosamine + Protein N(pi)-phospho-L-histidine <=> D-Galactosamine 6-phosphate + Protein histidine (R08367, EC 2.7.1.-). Catalysed by N-acetylgalactosamine PTS system EIIA component: agaF.
  FADH2 <=> FAD. FADH2 + NAD+ <=> FAD + NADH + H+ (R09748, EC 1.5.1.36). Catalysed by flavin reductase (NADH): hpaC.
  Reduced riboflavin <=> Riboflavin. Reduced riboflavin + NAD+ <=> Riboflavin + NADH + H+ (R09750, EC 1.5.1.36, 1.5.1.41). Catalysed by flavin reductase (NADH): hpaC; NAD(P)H-flavin reductase: fre.
  1D-chiro-Inositol <=> 1-Keto-D-chiro-inositol. 1D-chiro-Inositol + NAD+ <=> 1-Keto-D-chiro-inositol + NADH + H+ (R09951, EC 1.1.1.369). Catalysed by myo-inositol 2-dehydrogenase / D-chiro-inositol 1-dehydrogenase: iolG.
  L-Allothreonine <=> L-2-Amino-3-oxobutanoic acid. L-Allothreonine + NADP+ <=> L-2-Amino-3-oxobutanoic acid + NADPH + H+ (R10851, EC 1.1.1.381). Catalysed by 3-hydroxy acid dehydrogenase / malonic semialdehyde reductase: ydfG.
  (S)-2-Aminobutanoate <=> gamma-L-Glutamyl-L-2-aminobutyrate. ATP + L-Glutamate + (S)-2-Aminobutanoate <=> ADP + Orthophosphate + gamma-L-Glutamyl-L-2-aminobutyrate (R10993, EC 6.3.2.2). Catalysed by glutamate---cysteine ligase: gshA.
  gamma-L-Glutamyl-L-2-aminobutyrate <=> Ophthalmate. ATP + gamma-L-Glutamyl-L-2-aminobutyrate + Glycine <=> ADP + Orthophosphate + Ophthalmate (R10994, EC 6.3.2.3). Catalysed by glutathione synthase: gshB.
  Acyl-[acyl-carrier protein] <=> Acyl phosphate. Acyl-[acyl-carrier protein] + Orthophosphate <=> Acyl phosphate + Acyl-carrier protein (R12240, EC 2.3.1.274). Catalysed by phosphate acyltransferase: plsX (ABE954_09325).
  Acyl-[acyl-carrier protein] + Malonyl-[acyl-carrier protein] <=> 3-Oxoacyl-[acyl-carrier protein] + CO2 + Acyl-carrier protein (R02768, EC 2.3.1.179, 2.3.1.41). Catalysed by 3-oxoacyl-[acyl-carrier-protein] synthase I: fabB; 3-oxoacyl-[acyl-carrier-protein] synthase II: fabF.

## Other genes on the map
  cydX (ABE954_16135): cytochrome bd-I ubiquinol oxidase subunit X [K00424; EC 7.1.1.7]
  atpE (ABE954_00215): F-type H+-transporting ATPase subunit c [K02110]
  atpA (ABE954_00200): F-type H+/Na+-transporting ATPase subunit alpha [K02111; EC 7.1.2.2, 7.2.2.1]
  atpD (ABE954_00190): F-type H+/Na+-transporting ATPase subunit beta [K02112; EC 7.1.2.2, 7.2.2.1]
  atpH (ABE954_00205): F-type H+-transporting ATPase subunit delta [K02113]
  atpG (ABE954_00195): F-type H+-transporting ATPase subunit gamma [K02115]
  rfaP (ABE954_21565): lipopolysaccharide core heptose(I) kinase [K02848; EC 2.7.1.235]
  rfaQ (ABE954_21575): lipopolysaccharide heptosyltransferase III [K02849; EC 2.4.99.25]
  waaO (ABE954_21560): UDP-glucose:(glucosyl)LPS alpha-1,3-glucosyltransferase [K03275; EC 2.4.1.-]
  ABE954_21550: glycosyltransferase family 8 protein [K03279; EC 2.4.1.58]
  ftsI (ABE954_06915): cell division protein FtsI (penicillin-binding protein 3) [K03587; EC 3.4.16.4]
  mrcB (ABE954_05690): penicillin-binding protein 1B [K05365; EC 2.4.99.28, 3.4.16.4]
  mrcA (ABE954_00460): penicillin-binding protein 1A [K05366; EC 2.4.99.28, 3.4.16.4]
  pbpC (ABE954_08205): penicillin-binding protein 1C [K05367; EC 2.4.99.28]
  mrdA (ABE954_16505): penicillin-binding protein 2 [K05515; EC 3.4.16.4]
  ABE954_11665: tyrosine decarboxylase [K22330; EC 4.1.1.25]

## Modules complete in this genome
  Cysteine biosynthesis, serine => cysteine (M00021)
  Shikimate pathway, phosphoenolpyruvate + erythrose-4P => chorismate (M00022)
  Tryptophan biosynthesis, chorismate => tryptophan (M00023)
  Phenylalanine biosynthesis, chorismate => phenylpyruvate => phenylalanine (M00024)
  Histidine biosynthesis, PRPP => histidine (M00026)
  Ornithine biosynthesis, glutamate => ornithine (M00028)
  Thiamine biosynthesis, prokaryotes, AIR (+ DXP/tyrosine) => TMP/TPP (M00127)
  De novo purine biosynthesis, PRPP + glutamine => IMP (M00048)
  Adenine ribonucleotide biosynthesis, IMP => ADP,ATP (M00049)
  Pyrimidine ribonucleotide biosynthesis, UMP => UDP/UTP,CDP/CTP (M00052)
  KDO2-lipid A biosynthesis, Raetz pathway, LpxL-LpxM type (M00060)
  CMP-KDO biosynthesis, ribulose-5P => CMP-KDO (M00063)
  ADP-LDmanHep biosynthesis, sedoheptulose-7P => ADP-LDmanHep (M00064)
  NADH:quinone oxidoreductase, prokaryotes (M00144)
  Succinate dehydrogenase, prokaryotes (M00149)
  Citrate cycle, first carbon oxidation, oxaloacetate => 2-oxoglutarate (M00010)
  Citrate cycle, second carbon oxidation, 2-oxoglutarate => oxaloacetate (M00011)
  Glyoxylate cycle (M00012)
  Gluconeogenesis, oxaloacetate => fructose-6P (M00003)
  PRPP biosynthesis, ribose-5P => PRPP (M00005)
  Pentose phosphate pathway, oxidative phase, glucose-6P => ribulose-5P (M00006)
  Menaquinone biosynthesis, chorismate (+ polyprenyl-PP) => menaquinol (M00116)
  Glutathione biosynthesis, glutamate => glutathione (M00118)
  Pentose phosphate pathway, non-oxidative phase, fructose-6P => ribose-5P (M00007)
  Entner-Doudoroff pathway, glucose-6P => glyceraldehyde-3P + pyruvate (M00008)
  Proline biosynthesis, glutamate => proline (M00015)
  Lysine biosynthesis, succinyl-DAP pathway, aspartate => lysine (M00016)
  Threonine biosynthesis, aspartate => homoserine => threonine (M00018)
  Coenzyme A biosynthesis, pantothenate => CoA (M00120)
  Biotin biosynthesis, pimeloyl-ACP/CoA => biotin (M00123)
  Pyridoxal phosphate biosynthesis, erythrose-4P => pyridoxal-P (M00124)
  C5 isoprenoid biosynthesis, non-mevalonate pathway (M00096)
  Assimilatory sulfate reduction, sulfate => H2S (M00176)
  Ascorbate degradation, ascorbate => D-xylulose-5P (M00550)
  Und-P-alpha-L-Ara4N biosynthesis, UDP-Glc => UDP-L-Ara4FN => Und-P-alpha-L-Ara4N (M00761)
  UDP-Gal biosynthesis, Gal => UDP-Gal (M00554)
  Isoleucine biosynthesis, threonine => 2-oxobutanoate => isoleucine (M00570)
  F-type ATPase, prokaryotes and chloroplasts (M00157)
  Phosphate acetyltransferase-acetate kinase pathway, acetyl-CoA => acetate (M00579)
  Leucine biosynthesis, 2-oxoisovalerate => 2-oxoisocaproate (M00432)
  Fatty acid biosynthesis, elongation (M00083)
  CAM (Crassulacean acid metabolism), dark (M00168)
  Pyruvate oxidation, pyruvate => acetyl-CoA (M00307)
  beta-Oxidation (M00087)
  Phosphatidylethanolamine (PE) biosynthesis, PA => PS => PE (M00093)
  Lipoic acid biosynthesis, plants and bacteria, octanoyl-ACP => dihydrolipoyl-E2/H (M00881)
  Pyrimidine deoxyribonucleotide biosynthesis, UDP => dTTP (M00938)
  Proline degradation, proline => glutamate (M00970)
  UDP-GlcNAc biosynthesis, prokaryotes, Fru-6P => UDP-GlcNAc (M00909)
  UDP-MurNAc biosynthesis, Fru-6P => UDP-MurNAc (M00995)
  PreQ1 biosynthesis, GTP => 7-Aminomethyl-7-deazaguanine (M00988)
  UDP-ManNAcA biosynthesis, UDP-GlcNAc => UDP-ManNAcA (M01014)
  Methylcitrate cycle (M00982)
  GDP-Man biosynthesis, Fru-6P => GDP-Man (M01000)
